Sulfur cycle - Thiospirochaeta perfilievii
KEGG pathway sper01320
Organism: Thiospirochaeta perfilievii (Prokaryotes > Bacteria > Spirochaetota > Thiospirochaeta)
Projected from a reference pathway through KEGG orthologs, so not all of it need apply to this organism.
Class: Pathway map

Sulfur is one of the six most common chemical elements CHNOPS that constitute living organisms. This map shows a biogeochemical cycle of sulfur compounds and how different microorganisms are responsible for chemical transformations under different environments including atmospheric, hydrospheric and lithospheric environments. Details of chemical reactions and responsible enzymes are shown in map00920 for Sulfur metabolism. Here chemical transformations are represented by KEGG modules, including sulfur reduction from elemental sulfur to hydrogen sulfide by sulfur-reducing bacteria and archaea, sulfide oxidation from hydrogen sulfide to elemental sulfur by sulfur-oxidizing phototrophs, sulfur oxidataion from thiosulfate to sulfate by sulfur-oxidizing chemotrophs, dissimilatory sulfate reduction by sulfate-reducing bacteria and archaea, and assimilatory sulfate reduction by both prokaryotes and eukaryotes excluding animals.

## Reactions
  Hydrogen sulfide => L-Cysteine. O-Acetyl-L-serine + Hydrogen sulfide <=> L-Cysteine + Acetate (R00897, EC 2.5.1.47). Catalysed by cysteine synthase: cysK (EW093_11185).

## Modules complete in this genome
  Cysteine biosynthesis, serine => cysteine (M00021)
